Escherichia_coli_W3110_SEED_model (yw595/SEED): Reactions with no subsystem (part 4 of 5)
Organism: Escherichia coli str. K-12 substr. W3110
826 reactions and 564 genes.

496. 6-methyl-heptanoyl-ACP:malonyl-[acyl-carrier-protein] C-acyltransferase (decarboxylating), EC 2.3.1.0
   H+ + Malonyl-acyl-carrierprotein- + 6-methyl-heptanoyl-ACP -> CO2 + ACP + 8-methyl-3-oxo-nonanoyl-ACP  (cytosol)
   Genes: peg.1053 and peg.1057

497. 8-methyl-3-oxo-nonanoyl-ACP:NADP+ oxidoreductase, EC 1.1.1.0
   NADPH + H+ + 8-methyl-3-oxo-nonanoyl-ACP <-> NADP + 8-methyl-3-hydroxy-nonanoyl-ACP  (cytosol)
   Genes: peg.1055

498. 8-methyl-3-hydroxy-nonanoyl-ACP hydro-lyase, EC 4.2.1.0
   8-methyl-3-hydroxy-nonanoyl-ACP <-> H2O + 8-methyl-trans-non-2-enoyl-ACP  (cytosol)
   Genes: peg.176

499. 8-methyl-trans-non-2-enoyl-ACP:NAD+ oxidoreductase (A-specific), EC 1.3.1.0
   NADH + H+ + 8-methyl-trans-non-2-enoyl-ACP -> NAD + 8-methyl-nonanoyl-ACP  (cytosol)
   Genes: peg.1250

500. 8-methyl-nonanoyl-ACP:malonyl-[acyl-carrier-protein] C-acyltransferase (decarboxylating), EC 2.3.1.0
   H+ + Malonyl-acyl-carrierprotein- + 8-methyl-nonanoyl-ACP -> CO2 + ACP + 10-methyl-3-oxo-undecanoyl-ACP  (cytosol)
   Genes: peg.1053 and peg.1057

501. 10-methyl-3-oxo-undecanoyl-ACP:NADP+ oxidoreductase, EC 1.1.1.0
   NADPH + H+ + 10-methyl-3-oxo-undecanoyl-ACP <-> NADP + 10-methyl-3-hydroxy-undecanoyl-ACP  (cytosol)
   Genes: peg.1055

502. 10-methyl-3-hydroxy-undecanoyl-ACP hydro-lyase, EC 4.2.1.0
   10-methyl-3-hydroxy-undecanoyl-ACP <-> H2O + 10-methyl-trans-undec-2-enoyl-ACP  (cytosol)
   Genes: peg.176

503. 10-methyl-trans-undec-2-enoyl-ACP:NAD+ oxidoreductase (A-specific), EC 1.3.1.0
   NADH + H+ + 10-methyl-trans-undec-2-enoyl-ACP -> NAD + 10-methyl-undecanoyl-ACP  (cytosol)
   Genes: peg.1250

504. 10-methyl-undecanoyl-ACP:malonyl-[acyl-carrier-protein] C-acyltransferase (decarboxylating), EC 2.3.1.0
   H+ + Malonyl-acyl-carrierprotein- + 10-methyl-undecanoyl-ACP -> CO2 + ACP + 12-methyl-3-oxo-tridecanoyl-ACP  (cytosol)
   Genes: peg.1053 and peg.1057

505. 12-methyl-3-oxo-tridecanoyl-ACP:NADP+ oxidoreductase, EC 1.1.1.0
   NADPH + H+ + 12-methyl-3-oxo-tridecanoyl-ACP <-> NADP + 12-methyl-3-hydroxy-tridecanoyl-ACP  (cytosol)
   Genes: peg.1055

506. 12-methyl-3-hydroxy-tridecanoyl-ACP hydro-lyase, EC 4.2.1.0
   12-methyl-3-hydroxy-tridecanoyl-ACP <-> H2O + 12-methyl-trans-tridec-2-enoyl-ACP  (cytosol)
   Genes: peg.176

507. 12-methyl-trans-tridec-2-enoyl-ACP:NAD+ oxidoreductase (A-specific), EC 1.3.1.0
   NADH + H+ + 12-methyl-trans-tridec-2-enoyl-ACP -> NAD + 12-methyl-tridecanoyl-ACP  (cytosol)
   Genes: peg.1250

508. 12-methyl-tridecanoyl-ACP:malonyl-[acyl-carrier-protein] C-acyltransferase (decarboxylating), EC 2.3.1.0
   H+ + Malonyl-acyl-carrierprotein- + 12-methyl-tridecanoyl-ACP -> CO2 + ACP + 14-methyl-3-oxo-pentadecanoyl-ACP  (cytosol)
   Genes: peg.1053 and peg.1057

509. 14-methyl-3-oxo-pentadecanoyl-ACP:NADP+ oxidoreductase, EC 1.1.1.0
   NADPH + H+ + 14-methyl-3-oxo-pentadecanoyl-ACP <-> NADP + 14-methyl-3-hydroxy-pentadecanoyl-ACP  (cytosol)
   Genes: peg.1055

510. 14-methyl-3-hydroxy-pentadecanoyl-ACP hydro-lyase, EC 4.2.1.0
   14-methyl-3-hydroxy-pentadecanoyl-ACP <-> H2O + 14-methyl-trans-pentadec-2-enoyl-ACP  (cytosol)
   Genes: peg.176

511. 14-methyl-trans-pentadec-2-enoyl-ACP:NAD+ oxidoreductase (A-specific), EC 1.3.1.0
   NADH + H+ + 14-methyl-trans-pentadec-2-enoyl-ACP -> NAD + 14-methyl-pentadecanoyl-ACP  (cytosol)
   Genes: peg.1250

512. Phosphatidylserine syntase (n-C18:0), EC 2.7.8.8
   L-Serine + CDP-1,2-dioctadecanoylglycerol -> CMP + H+ + phosphatidylserine dioctadecanoyl  (cytosol)
   Genes: peg.2507

513. Phosphatidylserine decarboxylase (n-C18:0), EC 4.1.1.65
   2 H+ + phosphatidylserine dioctadecanoyl <-> CO2 + phosphatidylethanolamine dioctadecanoyl  (cytosol)
   Genes: peg.3999

514. isoheptadecanoyl-CDPdiacylglycerol-serine O-phosphatidyltransferase, EC 2.7.8.8
   L-Serine + CDP-1,2-diisoheptadecanoylglycerol -> CMP + H+ + Diisoheptadecanoylphosphatidylserine  (cytosol)
   Genes: peg.2507

515. isoheptadecanoyl-phosphatidylserine decarboxylase, EC 4.1.1.65
   2 H+ + Diisoheptadecanoylphosphatidylserine <-> CO2 + Diisoheptadecanoylphosphatidylethanolamine  (cytosol)
   Genes: peg.3999

516. Ammonia transport via diffusion
   NH3 [extracellular] <-> NH3 [cytosol]
   Genes: peg.437

517. Heme O synthase, EC 2.5.1.-
   H2O + Heme + Farnesyldiphosphate <-> PPi + hemeO  (cytosol)
   Genes: peg.414

518. L-Arabinose-ABC transport
   H2O [cytosol] + ATP [cytosol] + L-Arabinose [extracellular] -> ADP [cytosol] + Phosphate [cytosol] + H+ [cytosol] + L-Arabinose [cytosol]
   Genes: (peg.1280 and peg.1281) or (peg.1853 and peg.1854 and peg.1855)

519. L-arabinose transport via proton symport
   H+ [extracellular] + L-Arabinose [extracellular] <-> H+ [cytosol] + L-Arabinose [cytosol]
   Genes: peg.2740

520. Dipeptide transport via ABC system (met-ala), EC 3.A.1.5.-
   H2O [cytosol] + ATP [cytosol] + met-L-ala-L [extracellular] -> ADP [cytosol] + Phosphate [cytosol] + H+ [cytosol] + met-L-ala-L [cytosol]
   Genes: (peg.1205 and peg.1206 and peg.1207 and peg.1208 and peg.1209) or (peg.1442 and peg.1443 and peg.1444 and peg.1445 and peg.1446) or (peg.2112 and peg.2113) or (peg.2906) or (peg.3585 and peg.3586 and peg.3587 and peg.3588 and peg.3589) or (peg.431)

521. L-Glutamine-ABC transport, EC 3.6.3.21, 7.4.2.1
   H2O [cytosol] + ATP [cytosol] + L-Glutamine [extracellular] -> ADP [cytosol] + Phosphate [cytosol] + L-Glutamine [cytosol] + H+ [cytosol]
   Genes: peg.776 and peg.777 and peg.778

522. L-Valine-ABC transport, EC 3.6.3.22
   H2O [cytosol] + ATP [cytosol] + L-Valine [extracellular] -> ADP [cytosol] + Phosphate [cytosol] + H+ [cytosol] + L-Valine [cytosol]
   Genes: (peg.3668) or (peg.3671 and peg.3672 and peg.3673 and peg.3674)

523. L-valine transport in via proton symport
   H+ [extracellular] + L-Valine [extracellular] <-> H+ [cytosol] + L-Valine [cytosol]
   Genes: peg.387

524. Dipeptide transport via ABC system (ala-leu), EC 3.6.3.23, 3.A.1.5.-
   H2O [cytosol] + ATP [cytosol] + Ala-Leu [extracellular] -> ADP [cytosol] + Phosphate [cytosol] + H+ [cytosol] + Ala-Leu [cytosol]
   Genes: (peg.1205 and peg.1206 and peg.1207 and peg.1208 and peg.1209) or (peg.1442 and peg.1443 and peg.1444 and peg.1445 and peg.1446) or (peg.2112 and peg.2113) or (peg.2906) or (peg.3585 and peg.3586 and peg.3587 and peg.3588 and peg.3589) or (peg.431)

525. Deoxyribose transport via ABC system, EC 3.6.3.17
   H2O [cytosol] + ATP [cytosol] + Thyminose [extracellular] -> ADP [cytosol] + Phosphate [cytosol] + H+ [cytosol] + Thyminose [cytosol]
   Genes: peg.3372 and peg.3373 and peg.3374 and peg.3375

526. Betaine-ABC transport, EC 3.A.1.12.-
   H2O [cytosol] + ATP [cytosol] + BET [extracellular] -> ADP [cytosol] + Phosphate [cytosol] + H+ [cytosol] + BET [cytosol]
   Genes: peg.2586 and peg.2587 and peg.2588

527. betaine (glycine betaine) transport in/out via proton symport, EC 2.A.1.6.-
   H+ [extracellular] + BET [extracellular] <-> H+ [cytosol] + BET [cytosol]
   Genes: peg.1756

528. magnesium transport in/out via permease (no H+), EC 1.A.35.-.-
   Mg_Mg [extracellular] -> Mg_Mg [cytosol]
   Genes: peg.3320

529. 2,3-Dihydroxy-3-methylbutanoate:NADP+ oxidoreductase (isomerizing), EC 1.1.1.86
   NADPH + H+ + ALCTT <-> NADP + 2,3-Dihydroxy-isovalerate  (cytosol)
   Genes: peg.3358

530. Gly-Cys ABC transporters, EC 3.A.1.5.-
   H2O [cytosol] + ATP [cytosol] + Gly-Cys [extracellular] -> ADP [cytosol] + Phosphate [cytosol] + Gly-Cys [cytosol]
   Genes: (peg.1205 and peg.1206 and peg.1207 and peg.1208 and peg.1209) or (peg.1442 and peg.1443 and peg.1444 and peg.1445 and peg.1446) or (peg.2112 and peg.2113) or (peg.2906) or (peg.3585 and peg.3586 and peg.3587 and peg.3588 and peg.3589) or (peg.431)

531. NAD(P) transhydrogenase, EC 1.6.1.1
   NADH [cytosol] + NADP [cytosol] + 2 H+ [extracellular] <-> NAD [cytosol] + NADPH [cytosol] + 2 H+ [cytosol]
   Genes: (peg.1559 and peg.1560) or (peg.3184)

532. L-methionine R-oxide transport via ABC system
   H2O [cytosol] + ATP [cytosol] + L-methionine R-oxide [extracellular] -> ADP [cytosol] + Phosphate [cytosol] + H+ [cytosol] + L-methionine R-oxide [cytosol]
   Genes: peg.3468

533. choline transport via proton symport
   H+ [extracellular] + Choline [extracellular] -> H+ [cytosol] + Choline [cytosol]
   Genes: (peg.1756) or (peg.303)

534. choline dehydrogenase, EC 1.1.1.1
   NAD + Choline <-> NADH + H+ + Betaine aldehyde  (cytosol)
   Genes: peg.300

535. iron (III) dicitrate transport via ABC system
   H2O [cytosol] + ATP [cytosol] + 2 Citrate [extracellular] + fe3 [extracellular] -> ADP [cytosol] + Phosphate [cytosol] + H+ [cytosol] + 2 Citrate [cytosol] + fe3 [cytosol]
   Genes: peg.4113 and peg.4114 and peg.4116

536. Fe(II):oxygen oxidoreductase, EC 1.16.3.1
   O2 + 4 H+ + 4 Fe2+ <-> 2 H2O + 4 fe3  (cytosol)
   Genes: peg.779

537. L-Leucine-ABC transport, EC 3.6.3.22
   H2O [cytosol] + ATP [cytosol] + L-Leucine [extracellular] -> ADP [cytosol] + Phosphate [cytosol] + H+ [cytosol] + L-Leucine [cytosol]
   Genes: peg.3668 and peg.3670 and peg.3671 and peg.3672 and peg.3673 and peg.3674

538. ATP:lipoate adenylyltransferase, EC 2.7.7.63
   ATP + H+ + Lipoate <-> PPi + Lipoyl-AMP  (cytosol)
   Genes: peg.4210 and peg.4211

539. Hypoxanthine ion-coupled transport
   H+ [extracellular] + HYXN [extracellular] <-> H+ [cytosol] + HYXN [cytosol]
   Genes: (peg.3409) or (peg.3464)

540. Xanthine:NAD+ oxidoreductase, EC 1.17.1.4
   H2O + NAD + HYXN <-> NADH + H+ + XAN  (cytosol)
   Genes: (peg.274 and peg.275 and peg.276) or (peg.2762 and peg.2763 and peg.2764)

541. xanthine:NAD+ oxidoreductase, EC 1.17.1.4
   H2O + NAD + XAN <-> NADH + H+ + Urate  (cytosol)
   Genes: (peg.274 and peg.275 and peg.276) or (peg.2762 and peg.2763 and peg.2764)

542. 2',3'-Cyclic GMP 3'-nucleotidohydrolase, EC 3.1.4.16
   H2O + 2',3'-Cyclic GMP -> Gp  (cytosol)
   Genes: peg.4049

543. Lysine/Cadaverine antiporter
   L-Lysine [extracellular] + H+ [extracellular] + Cadaverine [cytosol] <-> L-Lysine [cytosol] + H+ [cytosol] + Cadaverine [extracellular]
   Genes: peg.3970

544. NCAIR synthetase and NCAIR mutase
   ATP + H2CO3 + AIR -> ADP + Phosphate + H+ + 5'-Phosphoribosyl-4-carboxy-5-aminoimidazole  (cytosol)
   Genes: peg.505 and peg.506

545. L-rhamnose transport via proton symport
   H+ [extracellular] + L-Rhamnose [extracellular] <-> H+ [cytosol] + L-Rhamnose [cytosol]
   Genes: peg.3237

546. ATP synthase (four protons for one ATP), EC 3.6.3.14, 7.1.2.2
   ADP [cytosol] + Phosphate [cytosol] + 4 H+ [extracellular] <-> H2O [cytosol] + ATP [cytosol] + 3 H+ [cytosol]
   Genes: peg.3384 and peg.3385 and peg.3386 and peg.3387 and peg.3388 and peg.3389 and peg.3390 and peg.3391 and peg.3392

547. ATP:Sedoheptulose 7-phosphate 1-phosphotransferase, EC 2.7.1.11
   ATP + Sedoheptulose7-phosphate <-> ADP + Sedoheptulose 1,7-bisphosphate  (cytosol)
   Genes: peg.3229

548. Vitamin ABC transport
   H2O [cytosol] + ATP [cytosol] + Vitamin B12 [extracellular] -> ADP [cytosol] + Phosphate [cytosol] + H+ [cytosol] + Vitamin B12 [cytosol]
   Genes: peg.155 and peg.1665 and peg.1667

549. D-galactose transport in via proton symport
   H+ [extracellular] + Galactose [extracellular] <-> H+ [cytosol] + Galactose [cytosol]
   Genes: (peg.2740) or (peg.2836)

550. Raffinose galactohydrolase, EC 3.2.1.22
   H2O + Melitose <-> Sucrose + Galactose  (cytosol)
   Genes: peg.3956

551. rxn03838, EC 3.2.1.22
   H2O + Manninotriose <-> Galactose + Melibiose  (cytosol)
   Genes: peg.3956

552. a-galactosidase (stachyose), EC 3.2.1.22
   H2O + Stachyose <-> Galactose + Melitose  (cytosol)
   Genes: peg.3956

553. melibiose transport in via symport
   H+ [extracellular] + Melibiose [extracellular] <-> H+ [cytosol] + Melibiose [cytosol]
   Genes: peg.3957

554. SERt2, EC 2.A.42.-.-
   L-Serine [extracellular] + H+ [extracellular] <-> L-Serine [cytosol] + H+ [cytosol]
   Genes: (peg.2698) or (peg.2744) or (peg.2994) or (peg.3590) or (peg.4044)

555. rxn05126, EC 1.2.1.-
   H2O + NAD + gamma-glutamyl-gamma-butyraldehyde <-> NADH + 2 H+ + gamma-Glutamyl-GABA  (cytosol)
   Genes: peg.1262

556. gamma-glutamyl-gamma aminobutyric acid dehydrogenase, EC 1.2.1.-
   H2O + NADP + gamma-glutamyl-gamma-butyraldehyde <-> NADPH + 2 H+ + gamma-Glutamyl-GABA  (cytosol)
   Genes: peg.1262

557. nitric oxide, NADPH2:oxygen oxidoreductase, EC 1.14.12.17
   NADPH + 2 O2 + 2 NO <-> NADP + H+ + 2 Nitrate  (cytosol)
   Genes: peg.2474

558. nitric oxide, NAD(P)H2:oxygen oxidoreductase, EC 1.14.12.17
   NADH + 2 O2 + 2 NO <-> NAD + H+ + 2 Nitrate  (cytosol)
   Genes: peg.2474

559. nitrate transport in via proton symport
   H+ [extracellular] + Nitrate [extracellular] <-> H+ [cytosol] + Nitrate [cytosol]
   Genes: (peg.1187) or (peg.1428)

560. Glycolate transport via proton symport
   H+ [extracellular] + Glycolate [extracellular] <-> H+ [cytosol] + Glycolate [cytosol]
   Genes: peg.2865

561. (S)-2-Hydroxy-acid:oxygen 2-oxidoreductase, EC 1.1.3.15
   O2 + Glycolate -> H2O2 + Glyoxalate  (cytosol)
   Genes: peg.2870

562. INSt2r
   H+ [extracellular] + Inosine [extracellular] <-> H+ [cytosol] + Inosine [cytosol]
   Genes: (peg.2328) or (peg.2857)

563. Potassium ABC transporter, EC 3.6.3.10, 3.6.3.12, 7.2.2.d
   H2O [cytosol] + ATP [cytosol] + K+ [extracellular] -> ADP [cytosol] + Phosphate [cytosol] + H+ [cytosol] + K+ [cytosol]
   Genes: peg.670 and peg.671 and peg.672

564. Fe(III)dicitrate-ABC transport, EC 3.6.3.34, 7.2.2.r
   H2O [cytosol] + ATP [cytosol] + Fe(III)dicitrate [extracellular] -> ADP [cytosol] + Phosphate [cytosol] + H+ [cytosol] + Fe(III)dicitrate [cytosol]
   Genes: peg.4114 and peg.4116

565. Malate transport via proton symport (2 H)
   2 H+ [extracellular] + L-Malate [extracellular] <-> 2 H+ [cytosol] + L-Malate [cytosol]
   Genes: peg.3601

566. methanesulfonate transport via ABC system
   H2O [cytosol] + ATP [cytosol] + methanesulfonate [extracellular] -> ADP [cytosol] + Phosphate [cytosol] + H+ [cytosol] + methanesulfonate [cytosol]
   Genes: peg.899 and peg.900 and peg.902

567. FMNH2-dependent monooxygenase (methanesulfonate), EC 1.14.14.34
   O2 + FMNH2 + methanesulfonate -> H2O + FMN + Formaldehyde + Sulfite  (cytosol)
   Genes: peg.901

568. FMNH2:NADP+ oxidoreductase, EC 1.5.1.29
   NADPH + FMN + H+ -> NADP + FMNH2  (cytosol)
   Genes: (peg.818) or (peg.903)

569. FMNH2-dependent monooxygenase (sulfoacetate)
   O2 + FMNH2 + Sulfoacetate -> H2O + Glyoxalate + FMN + Sulfite  (cytosol)
   Genes: peg.901

570. FMNH2:NAD+ oxidoreductase, EC 1.5.1.29
   NADH + FMN + H+ -> NAD + FMNH2  (cytosol)
   Genes: peg.903

571. FMN-dependent monooxygenase (hexanesulfonate)
   O2 + FMNH2 + hexanesulfonate -> H2O + FMN + Sulfite + hexanal  (cytosol)
   Genes: peg.901

572. FMN-dependent monooxygenase (taurine), EC 1.14.14.5
   O2 + Taurine + FMNH2 -> H2O + FMN + Sulfite + Aminoacetaldehyde  (cytosol)
   Genes: peg.901

573. FMNH2-dependent monooxygenase, EC 1.14.14.5
   O2 + FMNH2 + Isethionate -> H2O + FMN + Sulfite + Glycolaldehyde  (cytosol)
   Genes: peg.901

574. FMNH2-dependent monooxygenase (ethanesulfonate)
   O2 + FMNH2 + ethanesulfonate -> H2O + FMN + Acetaldehyde + Sulfite  (cytosol)
   Genes: peg.901

575. FMNH2-dependent monooxygenase (butanesulfonate), EC 1.14.14.5
   O2 + FMNH2 + butanesulfonate -> H2O + FMN + Sulfite + Butanal  (cytosol)
   Genes: peg.901

576. Orthophosphate-ABC transport, EC 3.6.3.27, 3.A.1.7.-, 7.3.2.1
   H2O [cytosol] + ATP [cytosol] + Phosphate [extracellular] <-> ADP [cytosol] + 2 Phosphate [cytosol] + H+ [cytosol]
   Genes: peg.3395 and peg.3396 and peg.3398 and peg.3397

577. 3-Oxooctodecanoyl-ACP:malonyl-[acyl-carrier-protein] C-acyltransferase (decarboxylating), EC 2.3.1.0
   H+ + hexadecanoyl-acp + Malonyl-acyl-carrierprotein- -> CO2 + ACP + 3-Oxooctodecanoyl-ACP  (cytosol)
   Genes: peg.1053 and peg.1057

578. 3-Hydroxyoctodecanoyl-ACP:NADP+ oxidoreductase, EC 1.1.1.0
   NADPH + H+ + 3-Oxooctodecanoyl-ACP <-> NADP + 3-Hydroxyoctodecanoyl-ACP  (cytosol)
   Genes: peg.1055

579. trans-Octodec-2-enoyl-ACP hydro-lyase, EC 4.2.1.0
   3-Hydroxyoctodecanoyl-ACP <-> H2O + trans-Octodec-2-enoyl-ACP  (cytosol)
   Genes: peg.176

580. trans-Octodec-2-enoyl-ACP:NAD+ oxidoreductase (A-specific), EC 1.3.1.0
   NADH + H+ + trans-Octodec-2-enoyl-ACP -> NAD + Octodecanoyl-ACP  (cytosol)
   Genes: peg.1250

581. iron (II) transport via ABC system
   H2O [cytosol] + ATP [cytosol] + Fe2+ [extracellular] -> ADP [cytosol] + Phosphate [cytosol] + H+ [cytosol] + Fe2+ [cytosol]
   Genes: peg.3717

582. (S)-3-Hydroxytetradecanoyl-CoA hydro-lyase, EC 4.2.1.17
   (S)-3-Hydroxytetradecanoyl-CoA <-> H2O + (2E)-Tetradecenoyl-CoA  (cytosol)
   Genes: (peg.2277) or (peg.3292)

583. acyl-CoA dehydrogenase (tetradecanoyl-CoA), EC 1.3.99.3
   NADH + H+ + (2E)-Tetradecenoyl-CoA -> NAD + Myristoyl-CoA  (cytosol)
   Genes: peg.212

584. arsenite transporter via uniport
   Arsenite [cytosol] <-> Arsenite [extracellular]
   Genes: (peg.2554 and peg.2555) or (peg.3627)

585. UDPglucose pyrophosphohydrolase, EC 3.6.1.8
   H2O + UDP-glucose -> Glucose-1-phosphate + UMP  (cytosol)
   Genes: peg.465

586. Gly-Try ABC transporters, EC 3.A.1.5.-
   H2O [cytosol] + ATP [cytosol] + Gly-Tyr [extracellular] -> ADP [cytosol] + Phosphate [cytosol] + Gly-Tyr [cytosol]
   Genes: (peg.1205 and peg.1206 and peg.1207 and peg.1208 and peg.1209) or (peg.1442 and peg.1443 and peg.1444 and peg.1445 and peg.1446) or (peg.2112 and peg.2113) or (peg.2906) or (peg.3585 and peg.3586 and peg.3587 and peg.3588 and peg.3589) or (peg.431)

587. Sulfate-ABC transport, EC 3.6.3.25
   H2O [cytosol] + ATP [cytosol] + Sulfate [extracellular] -> ADP [cytosol] + Phosphate [cytosol] + Sulfate [cytosol] + H+ [cytosol]
   Genes: (peg.2343) or (peg.2352 and peg.2353 and peg.2354 and peg.2355)

588. Sulfate adenyltransferase, EC 2.7.7.4
   H2O + ATP + GTP + Sulfate <-> Phosphate + PPi + GDP + APS  (cytosol)
   Genes: peg.2654 and peg.2655

589. sulfate transport in via proton symport, EC 2.A.53.-.-
   Sulfate [extracellular] + H+ [extracellular] <-> Sulfate [cytosol] + H+ [cytosol]
   Genes: UNIVERSAL

590. NADH dehydrogenase (ubiquinone-8 & 3.5 protons), EC 1.6.5.3
   NADH [cytosol] + 4.5 H+ [cytosol] + Ubiquinone-8 [cytosol] <-> NAD [cytosol] + 3.5 H+ [extracellular] + Ubiquinol-8 [cytosol]
   Genes: peg.2210 and peg.2211 and peg.2212 and peg.2213 and peg.2214 and peg.2215 and peg.2216 and peg.2217 and peg.2218 and peg.2219 and peg.2220 and peg.2221 and peg.2222

591. FACOAL140(ISO), EC 6.2.1.3
   ATP + CoA + H+ + fa1 -> PPi + AMP + fa1coa  (cytosol)
   Genes: (peg.1657) or (peg.1760)

592. 3-phenylpropionate transport via proton symport, reversible
   H+ [extracellular] + Phenylpropanoate [extracellular] <-> H+ [cytosol] + Phenylpropanoate [cytosol]
   Genes: peg.2458

593. deoxyguanosine transport in via proton symport
   H+ [extracellular] + Deoxyguanosine [extracellular] <-> H+ [cytosol] + Deoxyguanosine [cytosol]
   Genes: (peg.2328) or (peg.2857)

594. Isethionate transport via ABC system
   H2O [cytosol] + ATP [cytosol] + Isethionate [extracellular] -> ADP [cytosol] + Phosphate [cytosol] + H+ [cytosol] + Isethionate [cytosol]
   Genes: peg.899 and peg.900 and peg.902

595. 2-oxoglutarate transport in via proton symport, EC 2.A.1.6.-
   2-Oxoglutarate [extracellular] + H+ [extracellular] <-> 2-Oxoglutarate [cytosol] + H+ [cytosol]
   Genes: peg.2509

596. Taurine, 2-oxoglutarate:O2 oxidoreductase (sulfite-forming), EC 1.14.11.17
   O2 + 2-Oxoglutarate + Taurine -> CO2 + Succinate + Sulfite + Aminoacetaldehyde  (cytosol)
   Genes: peg.355

597. chlorideion transport out via diffusion
   Cl- [extracellular] <-> Cl- [cytosol]
   Genes: peg.2325

598. 3-Phospho-D-glyceroyl phosphate phosphohydrolase, EC 3.6.1.7
   H2O + 1,3-Bisphospho-D-glycerate -> Phosphate + 2 H+ + 3-Phosphoglycerate  (cytosol)
   Genes: peg.934

599. NADH dehydrogenase (ubiquinone-8 ), EC 1.6.5.2, 1.6.5.3, 1.6.5.9
   NADH + H+ + Ubiquinone-8 -> NAD + Ubiquinol-8  (cytosol)
   Genes: peg.1071

600. Dipeptide transport via ABC system (gly-glu)
   H2O [cytosol] + ATP [cytosol] + gly-glu-L [extracellular] -> ADP [cytosol] + Phosphate [cytosol] + H+ [cytosol] + gly-glu-L [cytosol]
   Genes: (peg.1205 and peg.1206 and peg.1207 and peg.1208 and peg.1209) or (peg.1442 and peg.1443 and peg.1444 and peg.1445 and peg.1446) or (peg.2112 and peg.2113) or (peg.2906) or (peg.3585 and peg.3586 and peg.3587 and peg.3588 and peg.3589) or (peg.431)

601. Spermidine-ABC transport, EC 3.6.3.31
   H2O [cytosol] + ATP [cytosol] + Spermidine [extracellular] -> ADP [cytosol] + Phosphate [cytosol] + H+ [cytosol] + Spermidine [cytosol]
   Genes: (peg.1085 and peg.1086 and peg.1087 and peg.1088 and peg.821 and peg.822 and peg.823 and peg.824) or (peg.1399 and peg.1400 and peg.1401 and peg.1402 and peg.821 and peg.822 and peg.823 and peg.824)

602. gamma-L-Glutamyl-L-cysteinyl-glycine:spermidine ligase (ADP-forming), EC 6.3.1.9
   ATP + GSH + Spermidine -> ADP + Phosphate + H+ + Glutathionylspermidine  (cytosol)
   Genes: peg.2879

603. gamma-L-Glutamyl-L-cysteinyl-glycine:spermidine amidase, EC 3.5.1.78
   H2O + Glutathionylspermidine <-> GSH + Spermidine  (cytosol)
   Genes: peg.2879

604. Glutathione:hydrogen-peroxide oxidoreductase, EC 1.11.1.9
   H2O2 + 2 GSH -> 2 H2O + Oxidized glutathione  (cytosol)
   Genes: peg.1666

605. glutathione:NADP+ oxidoreductase, EC 1.8.1.7
   NADP + 2 GSH <-> NADPH + H+ + Oxidized glutathione  (cytosol)
   Genes: peg.3629

606. manganese transport in via proton symport, EC 2.A.55.-.-
   Mn2+ [extracellular] + H+ [extracellular] -> Mn2+ [cytosol] + H+ [cytosol]
   Genes: peg.2327

607. formate transport in via proton symport
   Formate [extracellular] + H+ [extracellular] <-> Formate [cytosol] + H+ [cytosol]
   Genes: (peg.2414) or (peg.870)

608. formate dehydrogenase (quinone-8: 2 protons), EC 1.2.2.1
   Formate [cytosol] + 3 H+ [cytosol] + Ubiquinone-8 [cytosol] -> CO2 [cytosol] + 2 H+ [extracellular] + Ubiquinol-8 [cytosol]
   Genes: peg.1433 and peg.1434 and peg.1435 and peg.3250 and peg.3251 and peg.3252 and peg.3916

609. Urea-1-carboxylate amidohydrolase, EC 3.5.1.54
   H2O + 3 H+ + Allophanate -> 2 CO2 + 2 NH3  (cytosol)
   Genes: peg.685 and peg.686

610. butanoate transport in via proton symport
   H+ [extracellular] + Butyrate [extracellular] <-> H+ [cytosol] + Butyrate [cytosol]
   Genes: peg.2158

611. molybdate transport via ABC system, EC 3.6.3.29, 3.A.1.8.-
   H2O [cytosol] + ATP [cytosol] + Molybdate [extracellular] -> ADP [cytosol] + Phosphate [cytosol] + H+ [cytosol] + Molybdate [cytosol]
   Genes: peg.730 and peg.731 and peg.732

612. glucuronate transport in via proton symport, EC 2.A.1.14.-
   H+ [extracellular] + Glucuronate [extracellular] <-> H+ [cytosol] + Glucuronate [cytosol]
   Genes: peg.2978

613. sulfoacetate transport via ABC system
   H2O [cytosol] + ATP [cytosol] + Sulfoacetate [extracellular] -> ADP [cytosol] + Phosphate [cytosol] + H+ [cytosol] + Sulfoacetate [cytosol]
   Genes: peg.899 and peg.900 and peg.902

614. Guanosine ion-coupled transport
   H+ [extracellular] + Guanosine [extracellular] <-> H+ [cytosol] + Guanosine [cytosol]
   Genes: peg.2857

615. (S)-3-Hydroxyhexadecanoyl-CoA:NAD+ oxidoreductase, EC 1.1.1.35
   NAD + (S)-3-Hydroxyhexadecanoyl-CoA <-> NADH + H+ + 3-Oxopalmitoyl-CoA  (cytosol)
   Genes: (peg.2277) or (peg.3292)

616. D-serine transport in/out via proton symport, EC 2.A.3.1.-
   H+ [extracellular] + D-Serine [extracellular] <-> H+ [cytosol] + D-Serine [cytosol]
   Genes: peg.4044

617. Zinc-ABC transport, EC 3.A.1.15.-, 7.2.2.s
   H2O [cytosol] + ATP [cytosol] + Zn2+ [extracellular] -> ADP [cytosol] + Phosphate [cytosol] + Zn2+ [cytosol] + H+ [cytosol]
   Genes: peg.1813 and peg.1814 and peg.1815

618. (R,R)-Tartrate carboxy-lyase, EC 4.1.1.73
   H+ + Tartrate -> CO2 + Glycerate  (cytosol)
   Genes: peg.1755

619. sn-Glycerol ABC transport, EC 3.6.3.20, 7.6.2.j
   H2O [cytosol] + ATP [cytosol] + Glycerol-3-phosphate [extracellular] -> ADP [cytosol] + Phosphate [cytosol] + H+ [cytosol] + Glycerol-3-phosphate [cytosol]
   Genes: peg.3675 and peg.3676 and peg.3677 and peg.3678

620. L-lysine reversible transport via proton symport
   L-Lysine [extracellular] + H+ [extracellular] -> L-Lysine [cytosol] + H+ [cytosol]
   Genes: peg.2089

621. L-Histidine-ABC transport, EC 3.6.3.21
   H2O [cytosol] + ATP [cytosol] + L-Histidine [extracellular] -> ADP [cytosol] + Phosphate [cytosol] + H+ [cytosol] + L-Histidine [cytosol]
   Genes: peg.2242 and peg.2243 and peg.2244 and peg.2245

622. potassium transport out via proton antiport, EC 2.A.37.-.-
   H+ [extracellular] + K+ [cytosol] <-> H+ [cytosol] + K+ [extracellular]
   Genes: (peg.1329) or (peg.3289) or (peg.3837)

623. (S)-Hydroxyoctanoyl-CoA:NAD+ oxidoreductase, EC 1.1.1.35
   NAD + (S)-Hydroxyoctanoyl-CoA <-> NADH + H+ + 3-Oxooctanoyl-CoA  (cytosol)
   Genes: (peg.2277) or (peg.3292)

624. 4-Nitrophenyl phosphate phosphohydrolase, EC 3.1.3.1
   H2O + 4-Nitrophenyl phosphate -> Phosphate + H+ + PNP  (cytosol)
   Genes: peg.370

625. FACOAL150(anteiso), EC 6.2.1.3
   ATP + CoA + H+ + fa4 -> PPi + AMP + fa4coa  (cytosol)
   Genes: (peg.1657) or (peg.1760)

626. (S)-3-hydroxyacyl-CoA:NAD+ oxidoreductase, EC 1.1.1.35
   NAD + (3S)-3-Hydroxyadipyl-CoA <-> NADH + H+ + 3-Oxoadipyl-CoA  (cytosol)
   Genes: (peg.2277) or (peg.3292)

627. (S)-3-Hydroxydodecanoyl-CoA:NAD+ oxidoreductase, EC 1.1.1.35
   NAD + (S)-3-Hydroxydodecanoyl-CoA <-> NADH + H+ + 3-Oxododecanoyl-CoA  (cytosol)
   Genes: (peg.2277) or (peg.3292)

628. Dipeptide transport via ABC system (cgly), EC 3.6.3.23, 3.A.1.5.-
   H2O [cytosol] + ATP [cytosol] + Cys-Gly [extracellular] -> ADP [cytosol] + Phosphate [cytosol] + H+ [cytosol] + Cys-Gly [cytosol]
   Genes: (peg.1205 and peg.1206 and peg.1207 and peg.1208 and peg.1209) or (peg.1442 and peg.1443 and peg.1444 and peg.1445 and peg.1446) or (peg.2112 and peg.2113) or (peg.2906) or (peg.3585 and peg.3586 and peg.3587 and peg.3588 and peg.3589) or (peg.431)

629. Arsenate transporter
   Arsenate [cytosol] -> Arsenate [extracellular]
   Genes: (peg.2554 and peg.2555) or (peg.3627)

630. tartrate dehydrogenase, EC 1.1.1.93
   NAD + Tartrate <-> NADH + H+ + Oxaloglycolate  (cytosol)
   Genes: peg.1755

631. meso-Tartaric acid:NAD+ oxidoreductase, EC 1.1.1.93
   NAD + meso-Tartrate <-> NADH + H+ + Oxaloglycolate  (cytosol)
   Genes: peg.1755

632. palmitoyl-lipoteichoic acid synthesis (n=24), linked, N-acetylglucosamine substituted, EC 2.7.8.-
   24 UDP-N-acetylglucosamine + Palmitoyllipoteichoic acid (n=24), linked, unsubstituted <-> 24 UDP + Palmitoyllipoteichoic acid (n=24), linked, N-acetyl-D-glucosamine  (cytosol)
   Genes: peg.3349

633. myristoyl-lipoteichoic acid synthesis (n=24), linked, N-acetylglucosamine substituted, EC 2.7.8.-
   24 UDP-N-acetylglucosamine + Myristoyllipoteichoic acid (n=24), linked, unsubstituted <-> 24 UDP + Myristoyllipoteichoic acid (n=24), linked, N-acetyl-D-glucosamine  (cytosol)
   Genes: peg.3349

634. FACOAL150(ISO), EC 6.2.1.3
   ATP + CoA + H+ + fa3 -> PPi + AMP + fa3coa  (cytosol)
   Genes: (peg.1657) or (peg.1760)

635. anteisoheptadecanoyl-lipoteichoic acid synthesis (n=24), linked, N-acetylglucosamine substituted, EC 2.7.8.-
   24 UDP-N-acetylglucosamine + Anteisoheptadecanoyllipoteichoic acid (n=24), linked, unsubstituted <-> 24 UDP + Anteisoheptadecanoyllipoteichoic acid (n=24), linked, N-acetyl-D-glucosamine  (cytosol)
   Genes: peg.3349

636. trans,trans-Farnesyl-diphosphate:isopentenyl-diphosphate, EC 2.5.1.29
   Isopentenyldiphosphate + Farnesyldiphosphate -> PPi + Geranylgeranyl diphosphate  (cytosol)
   Genes: peg.3066

637. GGTT, EC 2.5.1.81
   Isopentenyldiphosphate + Geranylgeranyl diphosphate -> PPi + pendp  (cytosol)
   Genes: peg.3066

638. PPTT, EC 2.5.1.33
   Isopentenyldiphosphate + pendp -> PPi + all-trans-Hexaprenyl diphosphate  (cytosol)
   Genes: peg.3066

639. trans-hexaprenyltranstransferase, EC 2.5.1.30
   Isopentenyldiphosphate + all-trans-Hexaprenyl diphosphate -> PPi + all-trans-Heptaprenyl diphosphate  (cytosol)
   Genes: peg.3066

640. rxn12008, EC 2.5.1.-
   Isopentenyldiphosphate + all-trans-Heptaprenyl diphosphate -> PPi + Farnesylfarnesylgeraniol  (cytosol)
   Genes: peg.3066

641. 1,4-dihydroxy-2-naphthoate octaprenyltransferase, EC 2.5.1.74
   H+ + 1-4-Dihydroxy-2-naphthoate + Farnesylfarnesylgeraniol -> CO2 + PPi + 2-Demethylmenaquinol 8  (cytosol)
   Genes: peg.3215

642. Potassium uptake, EC 1.A.1.-.-
   K+ [extracellular] <-> K+ [cytosol]
   Genes: (peg.3998) or (peg.450) or (peg.775)

643. adenylate kinase (Inorganic triphosphate), EC 2.7.4.3
   AMP + H+ + Triphosphate <-> ADP + PPi  (cytosol)
   Genes: peg.459

644. ethanesulfonate transport via ABC system
   H2O [cytosol] + ATP [cytosol] + ethanesulfonate [extracellular] -> ADP [cytosol] + Phosphate [cytosol] + H+ [cytosol] + ethanesulfonate [cytosol]
   Genes: peg.899 and peg.900 and peg.902

645. Carbonic acid hydro-lyase, EC 4.2.1.1
   H+ + H2CO3 <-> H2O + CO2  (cytosol)
   Genes: (peg.123) or (peg.327)

646. 5'-nucleotidase (dUMP), EC 3.1.3.5
   H2O + dUMP -> Phosphate + H+ + Deoxyuridine  (cytosol)
   Genes: (peg.2647) or (peg.4197) or (peg.465)

647. deoxyuridine transport in via proton symport
   H+ [extracellular] + Deoxyuridine [extracellular] <-> H+ [cytosol] + Deoxyuridine [cytosol]
   Genes: (peg.2328) or (peg.2857)

648. Dipeptide transport via ABC system (ala-glu), EC 3.A.1.5.-
   H2O [cytosol] + ATP [cytosol] + ala-L-glu-L [extracellular] -> ADP [cytosol] + Phosphate [cytosol] + H+ [cytosol] + ala-L-glu-L [cytosol]
   Genes: (peg.1205 and peg.1206 and peg.1207 and peg.1208 and peg.1209) or (peg.1442 and peg.1443 and peg.1444 and peg.1445 and peg.1446) or (peg.2112 and peg.2113) or (peg.2906) or (peg.3585 and peg.3586 and peg.3587 and peg.3588 and peg.3589) or (peg.431)

649. Dipeptide transport via ABC system (gly-gln), EC 3.6.3.23, 3.A.1.5.-
   H2O [cytosol] + ATP [cytosol] + Gly-Gln [extracellular] -> ADP [cytosol] + Phosphate [cytosol] + H+ [cytosol] + Gly-Gln [cytosol]
   Genes: (peg.1205 and peg.1206 and peg.1207 and peg.1208 and peg.1209) or (peg.1442 and peg.1443 and peg.1444 and peg.1445 and peg.1446) or (peg.2112 and peg.2113) or (peg.2906) or (peg.3585 and peg.3586 and peg.3587 and peg.3588 and peg.3589) or (peg.431)

650. L-Methionine ABC transport, EC 3.6.3.22
   H2O [cytosol] + ATP [cytosol] + L-Methionine [extracellular] -> ADP [cytosol] + Phosphate [cytosol] + L-Methionine [cytosol] + H+ [cytosol]
   Genes: peg.3468 and peg.195 and peg.196 and peg.194

651. Branched chain amino acid:H+ symporter (Isoleucine)
   H+ [extracellular] + L-Isoleucine [extracellular] <-> H+ [cytosol] + L-Isoleucine [cytosol]
   Genes: peg.387

652. ATP:D-ribulose 5-phosphotransferase, EC 2.7.1.16
   ATP + D-Ribulose <-> ADP + D-Ribulose5-phosphate  (cytosol)
   Genes: peg.63

653. isotetradecanoyl-lipoteichoic acid synthesis (n=24), linked, N-acetylglucosamine substituted, EC 2.7.8.-
   24 UDP-N-acetylglucosamine + Isotetradecanoyllipoteichoic acid (n=24), linked, unsubstituted <-> 24 UDP + Isotetradecanoyllipoteichoic acid (n=24), linked, N-acetyl-D-glucosamine  (cytosol)
   Genes: peg.3349

654. ATP:L-rhamnulose 1-phosphotransferase, EC 2.7.1.5
   ATP + L-Lyxulose <-> ADP + L-Xylulose 1-phosphate  (cytosol)
   Genes: peg.3240

655. Dipeptide transport via ABC system (gly-asn), EC 3.A.1.5.-
   H2O [cytosol] + ATP [cytosol] + gly-asn-L [extracellular] -> ADP [cytosol] + Phosphate [cytosol] + H+ [cytosol] + gly-asn-L [cytosol]
   Genes: (peg.1205 and peg.1206 and peg.1207 and peg.1208 and peg.1209) or (peg.1442 and peg.1443 and peg.1444 and peg.1445 and peg.1446) or (peg.2112 and peg.2113) or (peg.2906) or (peg.3585 and peg.3586 and peg.3587 and peg.3588 and peg.3589) or (peg.431)

656. (S)-Hydroxydecanoyl-CoA:NAD+ oxidoreductase, EC 1.1.1.35
   NAD + (S)-Hydroxydecanoyl-CoA <-> NADH + H+ + 3-Oxodecanoyl-CoA  (cytosol)
   Genes: (peg.2277) or (peg.3292)

657. Phenylacetaldehyde:NAD+ oxidoreductase, EC 1.2.1.5
   H2O + NAD + alpha-Tolualdehyde <-> NADH + H+ + PACT  (cytosol)
   Genes: peg.1348

658. Phenylacetate:CoA ligase, EC 6.2.1.30
   ATP + CoA + PACT -> PPi + AMP + Phenylacetyl-CoA  (cytosol)
   Genes: peg.1361

659. FACOAL170(anteiso), EC 6.2.1.3
   ATP + CoA + H+ + fa12 -> PPi + AMP + fa12coa  (cytosol)
   Genes: (peg.1657) or (peg.1760)

660. cadmium transport out via ABC system, EC 3.6.3.3, 3.6.3.46, 3.A.3.-.-
   H2O [cytosol] + ATP [cytosol] + Cd2+ [cytosol] -> ADP [cytosol] + Phosphate [cytosol] + H+ [cytosol] + Cd2+ [extracellular]
   Genes: (peg.3659) or (peg.469)

661. Maltotriose transport via ABC system, EC 3.6.3.18
   H2O [cytosol] + ATP [cytosol] + Amylotriose [extracellular] -> ADP [cytosol] + Phosphate [cytosol] + H+ [cytosol] + Amylotriose [cytosol]
   Genes: peg.3869 and peg.3870 and peg.3871 and peg.3872 and peg.3873

662. calcium transport in/out via proton antiporter, EC 2.A.19.-.-
   Ca2+ [cytosol] + H+ [extracellular] <-> Ca2+ [extracellular] + H+ [cytosol]
   Genes: peg.1180

663. Phosphoenolpyruvate:UDP-N-acetyl-D-glucosamine, EC 2.5.1.7
   UDP-N-acetylglucosamine + Phosphoenolpyruvate <-> Phosphate + H+ + UDP-N-acetylglucosamine enolpyruvate  (cytosol)
   Genes: peg.3068

664. UDP-N-acetylmuramate:NADP+ oxidoreductase, EC 1.1.1.158, 1.3.1.98
   NADPH + H+ + UDP-N-acetylglucosamine enolpyruvate -> NADP + UDP-MurNAc  (cytosol)
   Genes: peg.3178